# Cardiolipin Biosynthesis CL(i-15:0/a-17:0/i-18:0/21:0) (PW578581)

Organism: Bos taurus
Category: Metabolic
Propagated by homology from PW374910

## Description
Cardiolipin (CL) is an important component of the inner mitochondrial membrane where it constitutes about 20% of the total lipid composition. It is essential for the optimal function of numerous enzymes that are involved in mitochondrial energy metabolism (Wikipedia). Cardiolipin biosynthesis occurs mainly in the mitochondria, but there also exists an alternative synthesis route for CDP-diacylglycerol that takes place in the endoplasmic reticulum. This second route may supplement this pathway. All membrane-localized enzymes are coloured dark green in the image. First, dihydroxyacetone phosphate (or glycerone phosphate) from glycolysis is used by the cytosolic enzyme glycerol-3-phosphate dehydrogenase [NAD(+)] to synthesize sn-glycerol 3-phosphate. Second, the mitochondrial outer membrane enzyme glycerol-3-phosphate acyltransferase esterifies an acyl-group to the sn-1 position of sn-glycerol 3-phosphate to form 1-acyl-sn-glycerol 3-phosphate (lysophosphatidic acid or LPA). Third, the enzyme 1-acyl-sn-glycerol-3-phosphate acyltransferase converts LPA into phosphatidic acid (PA or 1,2-diacyl-sn-glycerol 3-phosphate) by esterifying an acyl-group to the sn-2 position of the glycerol backbone. PA is then transferred to the inner mitochondrial membrane to continue cardiolipin synthesis. Fourth, magnesium-dependent phosphatidate cytidylyltransferase catalyzes the conversion of PA into CDP-diacylglycerol. Fifth, CDP-diacylglycerol--glycerol-3-phosphate 3-phosphatidyltransferase synthesizes phosphatidylglycerophosphate (PGP). Sixth, phosphatidylglycerophosphatase and protein-tyrosine phosphatase dephosphorylates PGP to form phosphatidylglycerol (PG). Last, cardiolipin synthase catalyzes the synthesis of cardiolipin by transferring a phosphatidyl group from a second CDP-diacylglycerol to PG. It requires a divalent metal cation cofactor.

## Reactions among these elements
1. Dihydroxyacetone phosphate + NADH => Glycerol 3-phosphate + NAD; enzyme: Glycerol-3-phosphate dehydrogenase [NAD(+)], cytoplasmic (GPD1)
2. Isopentadecanoyl-CoA + Glycerol 3-phosphate => Coenzyme A + LysoPA(i-15:0/0:0); enzyme: Glycerol-3-phosphate acyltransferase

## Proteins
Glycerol-3-phosphate dehydrogenase [NAD(+)], cytoplasmic (GPD1, Q5EA88); Glycerol-3-phosphate dehydrogenase [NAD(+)], cytoplasmic (GPD1, Q2HJE6); Phosphatidate cytidylyltransferase 2 (CDS2, A0JNC1); CDP-diacylglycerol--glycerol-3-phosphate 3-phosphatidyltransferase, mitochondrial (PGS1, Q2KJ28); Glycerol-3-phosphate acyltransferase; 1-Acyl-sn-glycerol-3-phosphate acyltransferase epsilon; Phosphatidylglycerophosphatase and protein-tyrosine phosphatase 1; Cardiolipin synthase

## Genes in the diagram
GPAM, AGPAT4, PTPMT1, CRLS1

## Metabolites
Anteisoheptadecanoyl-CoA; CDP-DG(i-15:0/a-17:0); Coenzyme A; Cytidine monophosphate; Cytidine triphosphate; Dihydroxyacetone phosphate; Glycerol 3-phosphate; Hydrogen Ion; Isopentadecanoyl-CoA; LysoPA(i-15:0/0:0); NAD; NADH; PG(16:0/16:0); Phosphate; Pyrophosphate; Water